Pathway: Metabolic pathways - Paenibacillus sp. IHB B 3084 (part 2 of 7)
KEGG pathway paih01100
Organism: Paenibacillus sp. IHB B 3084 (Prokaryotes > Bacteria > Bacilli > Paenibacillus)
Genes are placed on KEGG's reference pathway by orthology. The organism may not use every step.

Glycolysis (Embden-Meyerhof pathway), glucose => pyruvate (module M00001, complete in this genome):
Step 8: 3-Phospho-D-glycerate <=> 2-Phospho-D-glycerate. 2-Phospho-D-glycerate <=> 3-Phospho-D-glycerate (R01518, EC 5.4.2.11, 5.4.2.12). Catalysed by 2,3-bisphosphoglycerate-dependent phosphoglycerate mutase: ASL14_08275, ASL14_11340, gpmA (ASL14_13450), ASL14_20680; 2,3-bisphosphoglycerate-independent phosphoglycerate mutase: ASL14_10910.
Step 9: 2-Phospho-D-glycerate <=> Phosphoenolpyruvate. 2-Phospho-D-glycerate <=> Phosphoenolpyruvate + H2O (R00658, EC 4.2.1.11). Catalysed by enolase 1/2/3: eno (ASL14_10905).
Step 10: Phosphoenolpyruvate <=> Pyruvate. ATP + Pyruvate <=> ADP + Phosphoenolpyruvate (R00200, EC 2.7.1.40). Catalysed by pyruvate kinase: ASL14_03135, ASL14_10385.

Lysine biosynthesis, acetyl-DAP pathway, aspartate => lysine (module M00525, complete in this genome):
Step 1: L-Aspartate <=> 4-Phospho-L-aspartate. ATP + L-Aspartate <=> ADP + 4-Phospho-L-aspartate (R00480, EC 2.7.2.4). Catalysed by aspartate kinase: ASL14_01110, ASL14_22770.
Step 2: 4-Phospho-L-aspartate <=> L-Aspartate 4-semialdehyde. L-Aspartate 4-semialdehyde + Orthophosphate + NADP+ <=> 4-Phospho-L-aspartate + NADPH + H+ (R02291, EC 1.2.1.11). Catalysed by aspartate-semialdehyde dehydrogenase: ASL14_01115.
Step 3: L-Aspartate 4-semialdehyde <=> (2S,4S)-4-Hydroxy-2,3,4,5-tetrahydrodipicolinate. L-Aspartate 4-semialdehyde + Pyruvate <=> (2S,4S)-4-Hydroxy-2,3,4,5-tetrahydrodipicolinate + H2O (R10147, EC 4.3.3.7). Catalysed by 4-hydroxy-tetrahydrodipicolinate synthase: ASL14_01105.
Step 4: (2S,4S)-4-Hydroxy-2,3,4,5-tetrahydrodipicolinate <=> 2,3,4,5-Tetrahydrodipicolinate. 2,3,4,5-Tetrahydrodipicolinate + NAD+ + H2O <=> (2S,4S)-4-Hydroxy-2,3,4,5-tetrahydrodipicolinate + NADH + H+ (R04198, EC 1.17.1.8). Catalysed by 4-hydroxy-tetrahydrodipicolinate reductase: ASL14_23465. Alternatively: 2,3,4,5-Tetrahydrodipicolinate + NADP+ + H2O <=> (2S,4S)-4-Hydroxy-2,3,4,5-tetrahydrodipicolinate + NADPH + H+ (R04199, EC 1.17.1.8). Catalysed by 4-hydroxy-tetrahydrodipicolinate reductase: ASL14_23465.
Step 5: 2,3,4,5-Tetrahydrodipicolinate <=> N-Acetyl-L-2-amino-6-oxopimelate. 2,3,4,5-Tetrahydrodipicolinate + Acetyl-CoA + H2O <=> N-Acetyl-L-2-amino-6-oxopimelate + CoA (R04364, EC 2.3.1.89). Catalysed by tetrahydrodipicolinate N-acetyltransferase: ASL14_20735.
Step 6: N-Acetyl-L-2-amino-6-oxopimelate <=> N6-Acetyl-LL-2,6-diaminoheptanedioate. N6-Acetyl-LL-2,6-diaminoheptanedioate + 2-Oxoglutarate <=> N-Acetyl-L-2-amino-6-oxopimelate + L-Glutamate (R04467, EC 2.6.1.-). Catalysed by aminotransferase: ASL14_20765.
Step 7: N6-Acetyl-LL-2,6-diaminoheptanedioate <=> LL-2,6-Diaminoheptanedioate. N6-Acetyl-LL-2,6-diaminoheptanedioate + H2O <=> Acetate + LL-2,6-Diaminoheptanedioate (R02733, EC 3.5.1.47). Catalysed by N-acetyldiaminopimelate deacetylase: ASL14_20740.
Step 8: LL-2,6-Diaminoheptanedioate <=> meso-2,6-Diaminoheptanedioate (R02735, EC 5.1.1.7). Catalysed by diaminopimelate epimerase: ASL14_22430.
Step 9: meso-2,6-Diaminoheptanedioate <=> L-Lysine. meso-2,6-Diaminoheptanedioate <=> L-Lysine + CO2 (R00451, EC 4.1.1.20). Catalysed by diaminopimelate decarboxylase: ASL14_17990, ASL14_23050.

Methionine biosynthesis, aspartate => homoserine => methionine (module M00017, complete in this genome):
Step 1: L-Aspartate <=> 4-Phospho-L-aspartate. Reaction R00480 (ASL14_01110, ASL14_22770), as in step 1 of module M00525.
Step 2: 4-Phospho-L-aspartate <=> L-Aspartate 4-semialdehyde. Reaction R02291 (ASL14_01115), as in step 2 of module M00525.
Step 3: L-Aspartate 4-semialdehyde <=> L-Homoserine. L-Homoserine + NAD+ <=> L-Aspartate 4-semialdehyde + NADH + H+ (R01773, EC 1.1.1.3). Catalysed by homoserine dehydrogenase: ASL14_18545. Alternatively: L-Homoserine + NADP+ <=> L-Aspartate 4-semialdehyde + NADPH + H+ (R01775, EC 1.1.1.3). Catalysed by homoserine dehydrogenase: ASL14_18545.
Step 4: L-Homoserine <=> O-Succinyl-L-homoserine. Succinyl-CoA + L-Homoserine <=> CoA + O-Succinyl-L-homoserine (R01777, EC 2.3.1.46). Catalysed by homoserine O-acetyltransferase/O-succinyltransferase: ASL14_12230.
Step 5: O-Succinyl-L-homoserine <=> L-Cystathionine. O-Succinyl-L-homoserine + L-Cysteine <=> L-Cystathionine + Succinate (R03260, EC 2.5.1.48). Catalysed by cystathionine gamma-synthase: ASL14_03950.
Step 6: From the product of step 3: L-Homoserine <=> O-Phospho-L-homoserine. ATP + L-Homoserine <=> ADP + O-Phospho-L-homoserine (R01771, EC 2.7.1.39). Catalysed by homoserine kinase: ASL14_18550.
Step 7: O-Phospho-L-homoserine <=> L-Cystathionine. Reaction R13363. No gene is listed for this step.
Step 8: L-Cystathionine <=> L-Homocysteine. L-Cystathionine + H2O <=> L-Homocysteine + Ammonia + Pyruvate (R01286, EC 4.4.1.13). Catalysed by cysteine-S-conjugate beta-lyase: ASL14_03945.
Step 9: L-Homocysteine <=> L-Methionine. 5-Methyltetrahydrofolate + L-Homocysteine <=> Tetrahydrofolate + L-Methionine (R00946, EC 2.1.1.13). Catalysed by methionine synthase / methylenetetrahydrofolate reductase (NADH): ASL14_22440. Alternatively: 5-Methyltetrahydropteroyltri-L-glutamate + L-Homocysteine <=> Tetrahydropteroyltri-L-glutamate + L-Methionine (R04405, EC 2.1.1.14). Catalysed by 5-methyltetrahydropteroyltriglutamate--homocysteine methyltransferase: ASL14_13875.

Cobalamin biosynthesis, cobyrinate a,c-diamide => cobalamin (module M00122, complete in this genome):
Step 1: Cob(II)yrinate a,c diamide <=> Adenosyl cobyrinate a,c diamide. 2 ATP + 2 Cob(II)yrinate a,c diamide + [Reduced NADPH---hemoprotein reductase] <=> 2 Triphosphate + 2 Adenosyl cobyrinate a,c diamide + [Oxidized NADPH---hemoprotein reductase] (R12184, EC 2.5.1.17). Catalysed by cob(I)alamin adenosyltransferase: ASL14_03990.
Step 2: Adenosyl cobyrinate a,c diamide <=> Adenosyl cobyrinate hexaamide. Adenosyl cobyrinate a,c diamide + 4 L-Glutamine + 4 ATP + 4 H2O <=> Adenosyl cobyrinate hexaamide + 4 L-Glutamate + 4 Orthophosphate + 4 ADP (R05225, EC 6.3.5.10). Catalysed by adenosylcobyric acid synthase: ASL14_04760.
Step 3: Adenosyl cobyrinate hexaamide <=> Adenosyl cobinamide. ATP + Adenosyl cobyrinate hexaamide + (R)-1-Aminopropan-2-ol <=> ADP + Orthophosphate + Adenosyl cobinamide (R07302, EC 6.3.1.10). Catalysed by adenosylcobinamide-phosphate synthase: ASL14_04800.
Step 4: Adenosyl cobinamide <=> Adenosyl cobinamide phosphate. Adenosyl cobinamide + ATP <=> Adenosyl cobinamide phosphate + ADP (R05221, EC 2.7.1.156). Catalysed by adenosylcobinamide kinase / adenosylcobinamide-phosphate guanylyltransferase: ASL14_04770. Alternatively: Adenosyl cobinamide + GTP <=> Adenosyl cobinamide phosphate + GDP (R06558, EC 2.7.1.156). Catalysed by adenosylcobinamide kinase / adenosylcobinamide-phosphate guanylyltransferase: ASL14_04770.
  Alternative to steps 3-4: Adenosyl cobyrinate hexaamide <=> Adenosyl cobinamide phosphate. Adenosyl cobyrinate hexaamide + D-1-Aminopropan-2-ol O-phosphate + ATP <=> Adenosyl cobinamide phosphate + ADP + Orthophosphate (R06529, EC 6.3.1.10). Catalysed by adenosylcobinamide-phosphate synthase: ASL14_04800.
Step 5: Adenosyl cobinamide phosphate <=> Adenosine-GDP-cobinamide. Adenosyl cobinamide phosphate + GTP <=> Adenosine-GDP-cobinamide + Diphosphate (R05222, EC 2.7.7.62). Catalysed by adenosylcobinamide kinase / adenosylcobinamide-phosphate guanylyltransferase: ASL14_04770.
Step 6: New starting compound: Dimethylbenzimidazole <=> N1-(5-Phospho-alpha-D-ribosyl)-5,6-dimethylbenzimidazole. Nicotinate D-ribonucleotide + Dimethylbenzimidazole <=> Nicotinate + N1-(5-Phospho-alpha-D-ribosyl)-5,6-dimethylbenzimidazole + H+ (R04148, EC 2.4.2.21). Catalysed by nicotinate-nucleotide--dimethylbenzimidazole phosphoribosyltransferase: ASL14_04775.
Step 7: N1-(5-Phospho-alpha-D-ribosyl)-5,6-dimethylbenzimidazole <=> alpha-Ribazole. N1-(5-Phospho-alpha-D-ribosyl)-5,6-dimethylbenzimidazole + H2O <=> alpha-Ribazole + Orthophosphate (R04594, EC 3.1.3.73). Catalysed by alpha-ribazole phosphatase: ASL14_04795.
Step 8: Adenosine-GDP-cobinamide + alpha-Ribazole <=> Cobamide coenzyme. Cobamide coenzyme + GMP <=> Adenosine-GDP-cobinamide + alpha-Ribazole (R05223, EC 2.7.8.26). Catalysed by adenosylcobinamide-GDP ribazoletransferase: ASL14_04765.

Heme biosynthesis, bacteria, glutamyl-tRNA => coproporphyrin III => heme (module M00926, complete in this genome):
Step 1: L-Glutamyl-tRNA(Glu) <=> (S)-4-Amino-5-oxopentanoate. L-Glutamyl-tRNA(Glu) + NADPH + H+ <=> (S)-4-Amino-5-oxopentanoate + tRNA(Glu) + NADP+ (R04109, EC 1.2.1.70). Catalysed by glutamyl-tRNA reductase: ASL14_18395.
Step 2: (S)-4-Amino-5-oxopentanoate <=> 5-Aminolevulinate. 5-Aminolevulinate <=> (S)-4-Amino-5-oxopentanoate (R02272, EC 5.4.3.8). Catalysed by glutamate-1-semialdehyde 2,1-aminomutase: ASL14_08040, ASL14_18425.
Step 3: 5-Aminolevulinate <=> Porphobilinogen. 2 5-Aminolevulinate <=> Porphobilinogen + 2 H2O (R00036, EC 4.2.1.24). Catalysed by porphobilinogen synthase: ASL14_18420.
Step 4: Porphobilinogen <=> Hydroxymethylbilane. 4 Porphobilinogen + H2O <=> Hydroxymethylbilane + 4 Ammonia (R00084, EC 2.5.1.61). Catalysed by hydroxymethylbilane synthase: ASL14_18410.
Step 5: Hydroxymethylbilane <=> Uroporphyrinogen III. Hydroxymethylbilane <=> Uroporphyrinogen III + H2O (R03165, EC 4.2.1.75). Catalysed by uroporphyrinogen-III synthase: ASL14_14055; uroporphyrinogen III methyltransferase / synthase: ASL14_18415.
Step 6: Uroporphyrinogen III <=> Coproporphyrinogen III. Uroporphyrinogen III <=> Coproporphyrinogen III + 4 CO2 (R03197, EC 4.1.1.37). Catalysed by uroporphyrinogen decarboxylase: ASL14_02520.
Step 7: Coproporphyrinogen III <=> Coproporphyrin III. Coproporphyrinogen III + 3 Oxygen <=> Coproporphyrin III + 3 Hydrogen peroxide (R04178, EC 1.3.3.15). Catalysed by protoporphyrinogen/coproporphyrinogen III oxidase: ASL14_02510, ASL14_20300.
Step 8: Coproporphyrin III <=> Fe-coproporphyrin III. Fe-coproporphyrin III + 2 H+ <=> Coproporphyrin III + Fe2+ (R11329, EC 4.99.1.9). Catalysed by protoporphyrin/coproporphyrin ferrochelatase: ASL14_02515.
Step 9: Fe-coproporphyrin III <=> Heme. Fe-coproporphyrin III + 2 Hydrogen peroxide <=> Heme + 2 CO2 + 4 H2O (R11522, EC 1.3.98.5). Catalysed by hydrogen peroxide-dependent heme synthase: ASL14_17495.

Deoxyribonucleotide biosynthesis, ADP/GDP/CDP/UDP => dATP/dGTP/dCTP/dUTP (module M00053, complete in this genome):
Step 1: ADP <=> dADP. dADP + Thioredoxin disulfide + H2O <=> Thioredoxin + ADP (R02017, EC 1.17.4.1). Catalysed by ribonucleoside-diphosphate reductase alpha chain: ASL14_02060, ASL14_09440; ribonucleoside-diphosphate reductase beta chain: ASL14_02065, ASL14_09445.
Step 2: dADP <=> dATP. ATP + dADP <=> ADP + dATP (R01137, EC 2.7.4.6). Catalysed by nucleoside-diphosphate kinase: ASL14_23340.
Step 3: New starting compound: GDP <=> dGDP. dGDP + Thioredoxin disulfide + H2O <=> GDP + Thioredoxin (R02019, EC 1.17.4.1). Catalysed by ribonucleoside-diphosphate reductase alpha chain: ASL14_02060, ASL14_09440; ribonucleoside-diphosphate reductase beta chain: ASL14_02065, ASL14_09445.
Step 4: dGDP <=> dGTP. ATP + dGDP <=> ADP + dGTP (R01857, EC 2.7.4.6). Catalysed by nucleoside-diphosphate kinase: ASL14_23340.
Step 5: New starting compound: CDP <=> dCDP. dCDP + Thioredoxin disulfide + H2O <=> Thioredoxin + CDP (R02024, EC 1.17.4.1). Catalysed by ribonucleoside-diphosphate reductase alpha chain: ASL14_02060, ASL14_09440; ribonucleoside-diphosphate reductase beta chain: ASL14_02065, ASL14_09445.
Step 6: dCDP <=> dCTP. ATP + dCDP <=> ADP + dCTP (R02326, EC 2.7.4.6). Catalysed by nucleoside-diphosphate kinase: ASL14_23340.
Step 7: New starting compound: UDP <=> dUDP. dUDP + Thioredoxin disulfide + H2O <=> Thioredoxin + UDP (R02018, EC 1.17.4.1). Catalysed by ribonucleoside-diphosphate reductase alpha chain: ASL14_02060, ASL14_09440; ribonucleoside-diphosphate reductase beta chain: ASL14_02065, ASL14_09445.
Step 8: dUDP <=> dUTP. ATP + dUDP <=> ADP + dUTP (R02331, EC 2.7.4.6). Catalysed by nucleoside-diphosphate kinase: ASL14_23340.

Siroheme biosynthesis, glutamyl-tRNA => siroheme (module M00846, complete in this genome):
Step 1: L-Glutamyl-tRNA(Glu) <=> (S)-4-Amino-5-oxopentanoate. Reaction R04109 (ASL14_18395), as in step 1 of module M00926.
Step 2: (S)-4-Amino-5-oxopentanoate <=> 5-Aminolevulinate. Reaction R02272 (ASL14_08040, ASL14_18425), as in step 2 of module M00926.
Step 3: 5-Aminolevulinate <=> Porphobilinogen. Reaction R00036 (ASL14_18420), as in step 3 of module M00926.
Step 4: Porphobilinogen <=> Hydroxymethylbilane. Reaction R00084 (ASL14_18410), as in step 4 of module M00926.
Step 5: Hydroxymethylbilane <=> Uroporphyrinogen III. Reaction R03165 (ASL14_14055, ASL14_18415), as in step 5 of module M00926.
Step 6: Uroporphyrinogen III <=> Precorrin 2. 2 S-Adenosyl-L-methionine + Uroporphyrinogen III <=> 2 S-Adenosyl-L-homocysteine + Precorrin 2 (R03194, EC 2.1.1.107). Catalysed by uroporphyrinogen III methyltransferase / synthase: ASL14_18415.
Step 7: Precorrin 2 <=> Sirohydrochlorin. Precorrin 2 + NAD+ <=> Sirohydrochlorin + NADH + H+ (R03947, EC 1.3.1.76). Catalysed by precorrin-2 dehydrogenase: ASL14_18405.
Step 8: Sirohydrochlorin <=> Siroheme. Siroheme + 2 H+ <=> Fe2+ + Sirohydrochlorin (R02864, EC 4.99.1.4). Catalysed by sirohydrochlorin ferrochelatase: ASL14_07670.

PreQ1 biosynthesis, GTP => 7-Aminomethyl-7-deazaguanine (module M00988, complete in this genome):
Step 1: GTP <=> Formamidopyrimidine nucleoside triphosphate. Reaction R00428 (ASL14_08155, ASL14_00135), as in step 1 of module M00126.
Step 2: Formamidopyrimidine nucleoside triphosphate <=> 2,5-Diaminopyrimidine nucleoside triphosphate. Reaction R05046 (ASL14_08155, ASL14_00135), as in step 2 of module M00126.
Step 3: 2,5-Diaminopyrimidine nucleoside triphosphate <=> 2,5-Diamino-6-(5'-triphosphoryl-3',4'-trihydroxy-2'-oxopentyl)-amino-4-oxopyrimidine. Reaction R05048 (ASL14_08155, ASL14_00135), as in step 3 of module M00126.
Step 4: 2,5-Diamino-6-(5'-triphosphoryl-3',4'-trihydroxy-2'-oxopentyl)-amino-4-oxopyrimidine <=> 7,8-Dihydroneopterin 3'-triphosphate. Reaction R04639 (ASL14_08155, ASL14_00135), as in step 4 of module M00126.
Step 5: 7,8-Dihydroneopterin 3'-triphosphate <=> 6-Carboxy-5,6,7,8-tetrahydropterin. 7,8-Dihydroneopterin 3'-triphosphate + H2O <=> 6-Carboxy-5,6,7,8-tetrahydropterin + Acetaldehyde + Triphosphate (R09959, EC 4.1.2.50). Catalysed by 6-pyruvoyltetrahydropterin/6-carboxytetrahydropterin synthase: ASL14_06095.
Step 6: 6-Carboxy-5,6,7,8-tetrahydropterin <=> 7-Carboxy-7-carbaguanine. 6-Carboxy-5,6,7,8-tetrahydropterin <=> 7-Carboxy-7-carbaguanine + Ammonia (R10002, EC 4.3.99.3). Catalysed by 7-carboxy-7-deazaguanine synthase: ASL14_06100.
Step 7: 7-Carboxy-7-carbaguanine <=> 7-Cyano-7-carbaguanine. 2 ATP + Ammonia + 7-Carboxy-7-carbaguanine <=> 2 AMP + 2 Diphosphate + 7-Cyano-7-carbaguanine (R09978, EC 6.3.4.20). Catalysed by 7-cyano-7-deazaguanine synthase: ASL14_06090.
Step 8: 7-Cyano-7-carbaguanine <=> 7-Aminomethyl-7-carbaguanine. 7-Aminomethyl-7-carbaguanine + 2 NADP+ <=> 7-Cyano-7-carbaguanine + 2 NADPH + 2 H+ (R07605, EC 1.7.1.13). Catalysed by 7-cyano-7-deazaguanine reductase: ASL14_06105.

Shikimate pathway, phosphoenolpyruvate + erythrose-4P => chorismate (module M00022, complete in this genome):
Step 1: Phosphoenolpyruvate + D-Erythrose 4-phosphate <=> 2-Dehydro-3-deoxy-D-arabino-heptonate 7-phosphate. Phosphoenolpyruvate + D-Erythrose 4-phosphate + H2O <=> 2-Dehydro-3-deoxy-D-arabino-heptonate 7-phosphate + Orthophosphate (R01826, EC 2.5.1.54). Catalysed by 3-deoxy-7-phosphoheptulonate synthase: ASL14_03875; 3-deoxy-7-phosphoheptulonate synthase / chorismate mutase: ASL14_06375.
Step 2: 2-Dehydro-3-deoxy-D-arabino-heptonate 7-phosphate <=> 3-Dehydroquinate. 2-Dehydro-3-deoxy-D-arabino-heptonate 7-phosphate <=> 3-Dehydroquinate + Orthophosphate (R03083, EC 4.2.3.4). Catalysed by 3-dehydroquinate synthase: ASL14_23355.
Step 3: 3-Dehydroquinate <=> 3-Dehydroshikimate. 3-Dehydroquinate <=> 3-Dehydroshikimate + H2O (R03084, EC 4.2.1.10). Catalysed by 3-dehydroquinate dehydratase I: ASL14_07080.
Step 4: 3-Dehydroshikimate <=> Shikimate. Shikimate + NADP+ <=> 3-Dehydroshikimate + NADPH + H+ (R02413, EC 1.1.1.25). Catalysed by shikimate dehydrogenase: ASL14_21095.
Step 5: Shikimate <=> Shikimate 3-phosphate. ATP + Shikimate <=> ADP + Shikimate 3-phosphate (R02412, EC 2.7.1.71). Catalysed by shikimate kinase: ASL14_07075.
Step 6: Shikimate 3-phosphate <=> 5-O-(1-Carboxyvinyl)-3-phosphoshikimate. Phosphoenolpyruvate + Shikimate 3-phosphate <=> Orthophosphate + 5-O-(1-Carboxyvinyl)-3-phosphoshikimate (R03460, EC 2.5.1.19). Catalysed by 3-phosphoshikimate 1-carboxyvinyltransferase: ASL14_22260.
Step 7: 5-O-(1-Carboxyvinyl)-3-phosphoshikimate <=> Chorismate. 5-O-(1-Carboxyvinyl)-3-phosphoshikimate <=> Chorismate + Orthophosphate (R01714, EC 4.2.3.5). Catalysed by chorismate synthase: ASL14_23350.

UDP-MurNAc biosynthesis, Fru-6P => UDP-MurNAc (module M00995, complete in this genome):
Step 1: D-Fructose 6-phosphate <=> D-Glucosamine 6-phosphate. L-Glutamine + D-Fructose 6-phosphate <=> L-Glutamate + D-Glucosamine 6-phosphate (R00768, EC 2.6.1.16). Catalysed by glutamine---fructose-6-phosphate transaminase (isomerizing): ASL14_15710.
Step 2: D-Glucosamine 6-phosphate <=> alpha-D-Glucosamine 1-phosphate. alpha-D-Glucosamine 1-phosphate <=> D-Glucosamine 6-phosphate (R02060, EC 5.4.2.10). Catalysed by phosphoglucosamine mutase: ASL14_15705.
Step 3: alpha-D-Glucosamine 1-phosphate <=> N-Acetyl-alpha-D-glucosamine 1-phosphate. Acetyl-CoA + alpha-D-Glucosamine 1-phosphate <=> CoA + N-Acetyl-alpha-D-glucosamine 1-phosphate (R05332, EC 2.3.1.157). Catalysed by bifunctional UDP-N-acetylglucosamine pyrophosphorylase / glucosamine-1-phosphate N-acetyltransferase: glmU (ASL14_11710).
Step 4: N-Acetyl-alpha-D-glucosamine 1-phosphate <=> UDP-N-acetyl-alpha-D-glucosamine. UTP + N-Acetyl-alpha-D-glucosamine 1-phosphate <=> Diphosphate + UDP-N-acetyl-alpha-D-glucosamine (R00416, EC 2.7.7.23). Catalysed by bifunctional UDP-N-acetylglucosamine pyrophosphorylase / glucosamine-1-phosphate N-acetyltransferase: glmU.
Step 5: UDP-N-acetyl-alpha-D-glucosamine <=> UDP-N-acetyl-3-(1-carboxyvinyl)-D-glucosamine. Phosphoenolpyruvate + UDP-N-acetyl-alpha-D-glucosamine <=> UDP-N-acetyl-3-(1-carboxyvinyl)-D-glucosamine + Orthophosphate (R00660, EC 2.5.1.7). Catalysed by UDP-N-acetylglucosamine 1-carboxyvinyltransferase: ASL14_11180, ASL14_14550, ASL14_21670.
Step 6: UDP-N-acetyl-3-(1-carboxyvinyl)-D-glucosamine <=> UDP-N-acetylmuramate. UDP-N-acetylmuramate + NAD+ <=> UDP-N-acetyl-3-(1-carboxyvinyl)-D-glucosamine + NADH + H+ (R03191, EC 1.3.1.98). Catalysed by UDP-N-acetylmuramate dehydrogenase: ASL14_21665. Alternatively: UDP-N-acetylmuramate + NADP+ <=> UDP-N-acetyl-3-(1-carboxyvinyl)-D-glucosamine + NADPH + H+ (R03192, EC 1.3.1.98). Catalysed by UDP-N-acetylmuramate dehydrogenase: ASL14_21665.

Pyrimidine deoxyribonucleotide biosynthesis, UDP => dTTP (module M00938, complete in this genome):
Step 1: UDP <=> dUDP. Reaction R02018 (ASL14_02060, ASL14_09440, ASL14_02065, ASL14_09445), as in step 7 of module M00053.
Step 2: dUDP <=> dUTP. Reaction R02331 (ASL14_23340), as in step 8 of module M00053.
Step 3: dUTP <=> dUMP. dUTP + H2O <=> dUMP + Diphosphate (R02100, EC 3.6.1.23). Catalysed by dUTP diphosphatase: ASL14_01130.
Step 4: dUMP <=> dTMP. dUMP + 5,10-Methylenetetrahydrofolate <=> Dihydrofolate + dTMP (R02101, EC 2.1.1.45). Catalysed by thymidylate synthase: ASL14_25915.
Step 5: dTMP <=> dTDP. ATP + dTMP <=> ADP + dTDP (R02094, EC 2.7.4.9). Catalysed by dTMP kinase: ASL14_11810.
Step 6: dTDP <=> dTTP. ATP + dTDP <=> ADP + dTTP (R02093, EC 2.7.4.6). Catalysed by nucleoside-diphosphate kinase: ASL14_23340.

Ornithine biosynthesis, glutamate => ornithine (module M00028, complete in this genome):
Step 1: L-Glutamate <=> N-Acetyl-L-glutamate. Acetyl-CoA + L-Glutamate <=> CoA + N-Acetyl-L-glutamate (R00259, EC 2.3.1.1). Catalysed by amino-acid N-acetyltransferase: ASL14_21210; glutamate N-acetyltransferase / amino-acid N-acetyltransferase: ASL14_14870.
Step 2: N-Acetyl-L-glutamate <=> N-Acetyl-L-glutamate 5-phosphate. ATP + N-Acetyl-L-glutamate <=> ADP + N-Acetyl-L-glutamate 5-phosphate (R02649, EC 2.7.2.8). Catalysed by acetylglutamate kinase: ASL14_14875.
Step 3: N-Acetyl-L-glutamate 5-phosphate <=> N-Acetyl-L-glutamate 5-semialdehyde. N-Acetyl-L-glutamate 5-semialdehyde + Orthophosphate + NADP+ <=> N-Acetyl-L-glutamate 5-phosphate + NADPH + H+ (R03443, EC 1.2.1.38). Catalysed by N-acetyl-gamma-glutamyl-phosphate reductase: argC (ASL14_14865).
Step 4: N-Acetyl-L-glutamate 5-semialdehyde <=> N-Acetylornithine. N-Acetylornithine + 2-Oxoglutarate <=> N-Acetyl-L-glutamate 5-semialdehyde + L-Glutamate (R02283, EC 2.6.1.11). Catalysed by acetylornithine/N-succinyldiaminopimelate aminotransferase: ASL14_14880.
Step 5: N-Acetylornithine <=> L-Ornithine. N-Acetylornithine + L-Glutamate <=> L-Ornithine + N-Acetyl-L-glutamate (R02282, EC 2.3.1.35). Catalysed by glutamate N-acetyltransferase / amino-acid N-acetyltransferase: ASL14_14870.

Pyrimidine ribonucleotide biosynthesis, UMP => UDP/UTP,CDP/CTP (module M00052, complete in this genome):
Step 1: UMP <=> UDP. ATP + UMP <=> ADP + UDP (R00158, EC 2.7.4.22). Catalysed by uridylate kinase: pyrH (ASL14_01235).
Step 2: UDP <=> UTP. ATP + UDP <=> ADP + UTP (R00156, EC 2.7.4.6). Catalysed by nucleoside-diphosphate kinase: ASL14_23340.
Step 3: UTP <=> CTP. ATP + UTP + Ammonia <=> ADP + Orthophosphate + CTP (R00571, EC 6.3.4.2). Catalysed by CTP synthase: ASL14_11195. Alternatively: ATP + UTP + L-Glutamine + H2O <=> ADP + Orthophosphate + CTP + L-Glutamate (R00573, EC 6.3.4.2). Catalysed by CTP synthase: ASL14_11195.
Step 4: CTP <=> CDP. ATP + CDP <=> ADP + CTP (R00570, EC 2.7.4.6). Catalysed by nucleoside-diphosphate kinase: ASL14_23340.

NAD biosynthesis, aspartate => quinolinate => NAD (module M00115, complete in this genome):
Step 1: L-Aspartate <=> Iminoaspartate. L-Aspartate + Oxygen <=> Iminoaspartate + Hydrogen peroxide (R00481, EC 1.4.3.16). Catalysed by L-aspartate oxidase: ASL14_11595.
Step 2: Iminoaspartate <=> Quinolinate. Quinolinate + 2 H2O + Orthophosphate <=> Iminoaspartate + Glycerone phosphate (R04292, EC 2.5.1.72). Catalysed by quinolinate synthase: ASL14_24715.
Step 3: Quinolinate <=> Nicotinate D-ribonucleotide. Nicotinate D-ribonucleotide + Diphosphate + CO2 <=> Quinolinate + 5-Phospho-alpha-D-ribose 1-diphosphate (R03348, EC 2.4.2.19). Catalysed by nicotinate-nucleotide pyrophosphorylase (carboxylating): ASL14_11590.
Step 4: Nicotinate D-ribonucleotide <=> Deamino-NAD+. ATP + Nicotinate D-ribonucleotide <=> Diphosphate + Deamino-NAD+ (R03005, EC 2.7.7.18). Catalysed by nicotinate-nucleotide adenylyltransferase: nadD (ASL14_21105).
Step 5: Deamino-NAD+ <=> NAD+. ATP + Deamino-NAD+ + Ammonia <=> AMP + Diphosphate + NAD+ (R00189, EC 6.3.1.5). Catalysed by NAD+ synthase: ASL14_08230.

Pantothenate biosynthesis, valine/L-aspartate => pantothenate (module M00119, complete in this genome):
Step 1: L-Valine <=> 3-Methyl-2-oxobutanoic acid. Reaction R01214 (ASL14_18560), as in step 5 of module M00019.
Step 2: 3-Methyl-2-oxobutanoic acid <=> 2-Dehydropantoate. 5,10-Methylenetetrahydrofolate + 3-Methyl-2-oxobutanoic acid + H2O <=> Tetrahydrofolate + 2-Dehydropantoate (R01226, EC 2.1.2.11). Catalysed by 3-methyl-2-oxobutanoate hydroxymethyltransferase: ASL14_08590, ASL14_23495.
Step 3: 2-Dehydropantoate <=> (R)-Pantoate. (R)-Pantoate + NADP+ <=> 2-Dehydropantoate + NADPH + H+ (R02472, EC 1.1.1.169). Catalysed by 2-dehydropantoate 2-reductase: ASL14_08595, ASL14_21565.
Step 4: New starting compound: L-Aspartate <=> beta-Alanine. L-Aspartate <=> beta-Alanine + CO2 (R00489, EC 4.1.1.11). Catalysed by aspartate 1-decarboxylase: ASL14_23505.
Step 5: (R)-Pantoate + beta-Alanine <=> Pantothenate. ATP + (R)-Pantoate + beta-Alanine <=> AMP + Diphosphate + Pantothenate (R02473, EC 6.3.2.1). Catalysed by pantoate--beta-alanine ligase: ASL14_23500.

Coenzyme A biosynthesis, pantothenate => CoA (module M00120, complete in this genome):
Step 1: Pantothenate <=> D-4'-Phosphopantothenate. ATP + Pantothenate <=> ADP + D-4'-Phosphopantothenate (R03018, EC 2.7.1.33). Catalysed by type III pantothenate kinase: ASL14_11585.
Step 2: D-4'-Phosphopantothenate <=> (R)-4'-Phosphopantothenoyl-L-cysteine. CTP + D-4'-Phosphopantothenate + L-Cysteine <=> CMP + Diphosphate + (R)-4'-Phosphopantothenoyl-L-cysteine (R04231, EC 6.3.2.5). Catalysed by phosphopantothenoylcysteine decarboxylase / phosphopantothenate---cysteine ligase: ASL14_22465.
Step 3: (R)-4'-Phosphopantothenoyl-L-cysteine <=> Pantetheine 4'-phosphate. (R)-4'-Phosphopantothenoyl-L-cysteine <=> Pantetheine 4'-phosphate + CO2 (R03269, EC 4.1.1.36). Catalysed by phosphopantothenoylcysteine decarboxylase / phosphopantothenate---cysteine ligase: ASL14_22465.
Step 4: Pantetheine 4'-phosphate <=> Dephospho-CoA. ATP + Pantetheine 4'-phosphate <=> Diphosphate + Dephospho-CoA (R03035, EC 2.7.7.3). Catalysed by pantetheine-phosphate adenylyltransferase: coaD (ASL14_01630).
Step 5: Dephospho-CoA <=> CoA. ATP + Dephospho-CoA <=> ADP + CoA (R00130, EC 2.7.1.24). Catalysed by dephospho-CoA kinase: ASL14_03020.

Galacturonate degradation, bacteria, galacturonate => pyruvate + glyceraldehyde-3P (module M00631, complete in this genome):
Step 1: D-Galacturonate <=> D-Tagaturonate (R01983, EC 5.3.1.12). Catalysed by glucuronate isomerase: ASL14_00615.
Step 2: D-Tagaturonate <=> D-Altronate. D-Altronate + NAD+ <=> D-Tagaturonate + NADH + H+ (R02555, EC 1.1.1.58). Catalysed by tagaturonate reductase: ASL14_00595.
Step 3: D-Altronate <=> 2-Dehydro-3-deoxy-D-gluconate. D-Altronate <=> 2-Dehydro-3-deoxy-D-gluconate + H2O (R01540, EC 4.2.1.7). Catalysed by altronate hydrolase: ASL14_00590.
Step 4: 2-Dehydro-3-deoxy-D-gluconate <=> 2-Dehydro-3-deoxy-6-phospho-D-gluconate. ATP + 2-Dehydro-3-deoxy-D-gluconate <=> ADP + 2-Dehydro-3-deoxy-6-phospho-D-gluconate (R01541, EC 2.7.1.45). Catalysed by 2-dehydro-3-deoxygluconokinase: ASL14_13630.
Step 5: 2-Dehydro-3-deoxy-6-phospho-D-gluconate <=> Pyruvate + D-Glyceraldehyde 3-phosphate. 2-Dehydro-3-deoxy-6-phospho-D-gluconate <=> D-Glyceraldehyde 3-phosphate + Pyruvate (R05605, EC 4.1.2.14). Catalysed by 2-dehydro-3-deoxyphosphogluconate aldolase / (4S)-4-hydroxy-2-oxoglutarate aldolase: ASL14_13640.

Adenine ribonucleotide biosynthesis, IMP => ADP,ATP (module M00049, complete in this genome):
Step 1: IMP <=> N6-(1,2-Dicarboxyethyl)-AMP. GTP + IMP + L-Aspartate <=> GDP + Orthophosphate + N6-(1,2-Dicarboxyethyl)-AMP (R01135, EC 6.3.4.4). Catalysed by adenylosuccinate synthase: ASL14_12085.
Step 2: N6-(1,2-Dicarboxyethyl)-AMP <=> AMP. N6-(1,2-Dicarboxyethyl)-AMP <=> Fumarate + AMP (R01083, EC 4.3.2.2). Catalysed by adenylosuccinate lyase: ASL14_07900.
Step 3: AMP <=> ADP. ATP + AMP <=> 2 ADP (R00127, EC 2.7.4.3). Catalysed by adenylate kinase: ASL14_15490.
Step 4: ADP <=> ATP. ATP + NDP <=> ADP + Nucleoside triphosphate (R00331, EC 2.7.4.6). Catalysed by nucleoside-diphosphate kinase: ASL14_23340.

C1-unit interconversion, prokaryotes (module M00140, complete in this genome):
Step 1: Tetrahydrofolate <=> 5,10-Methylenetetrahydrofolate. 5,10-Methylenetetrahydrofolate + Glycine + H2O <=> Tetrahydrofolate + L-Serine (R00945, EC 2.1.2.1). Catalysed by glycine hydroxymethyltransferase: ASL14_14465.
Step 2: 5,10-Methylenetetrahydrofolate <=> 5,10-Methenyltetrahydrofolate. 5,10-Methylenetetrahydrofolate + NADP+ <=> 5,10-Methenyltetrahydrofolate + NADPH (R01220, EC 1.5.1.5). Catalysed by methylenetetrahydrofolate dehydrogenase (NADP+) / methenyltetrahydrofolate cyclohydrolase: ASL14_07160, ASL14_22845.
Step 3: 5,10-Methenyltetrahydrofolate <=> 10-Formyltetrahydrofolate. 5,10-Methenyltetrahydrofolate + H2O <=> 10-Formyltetrahydrofolate + H+ (R01655, EC 3.5.4.9). Catalysed by methylenetetrahydrofolate dehydrogenase (NADP+) / methenyltetrahydrofolate cyclohydrolase: ASL14_07160, ASL14_22845; methenyltetrahydrofolate cyclohydrolase: ASL14_07165.
Step 4: 10-Formyltetrahydrofolate <=> Tetrahydrofolate. Tetrahydrofolate + Formate + ATP <=> ADP + Orthophosphate + 10-Formyltetrahydrofolate (R00943, EC 6.3.4.3). Catalysed by formate--tetrahydrofolate ligase: ASL14_05215.

Formaldehyde assimilation, ribulose monophosphate pathway (module M00345, complete in this genome):
Step 1: D-Ribulose 5-phosphate + Formaldehyde <=> D-arabino-Hex-3-ulose 6-phosphate (R05338, EC 4.1.2.43). Catalysed by 3-hexulose-6-phosphate synthase: ASL14_13410.
Step 2: D-arabino-Hex-3-ulose 6-phosphate <=> D-Fructose 6-phosphate (R05339, EC 5.3.1.27). Catalysed by 6-phospho-3-hexuloisomerase: ASL14_13405.
Step 3: D-Fructose 6-phosphate <=> D-Fructose 1,6-bisphosphate. Reaction R00756 (ASL14_02430), as in step 3 of module M00001.
Step 4: D-Fructose 1,6-bisphosphate <=> D-Glyceraldehyde 3-phosphate. Reaction R01068 (ASL14_11185), as in step 4 of module M00001.

Galactose degradation, Leloir pathway, galactose => alpha-D-glucose-1P (module M00632, complete in this genome):
Step 1: D-Galactose <=> alpha-D-Galactose (R10619, EC 5.1.3.3). Catalysed by aldose 1-epimerase: ASL14_17225, ASL14_25165.
Step 2: alpha-D-Galactose <=> alpha-D-Galactose 1-phosphate. ATP + alpha-D-Galactose <=> ADP + alpha-D-Galactose 1-phosphate (R01092, EC 2.7.1.6). Catalysed by galactokinase: ASL14_06470, ASL14_19455.
Step 3: alpha-D-Galactose 1-phosphate + UDP-glucose <=> UDP-alpha-D-galactose + D-Glucose 1-phosphate. UDP-glucose + alpha-D-Galactose 1-phosphate <=> D-Glucose 1-phosphate + UDP-alpha-D-galactose (R00955, EC 2.7.7.12). Catalysed by UDPglucose--hexose-1-phosphate uridylyltransferase: ASL14_19465.
Step 4: UDP-alpha-D-galactose <=> UDP-glucose. UDP-glucose <=> UDP-alpha-D-galactose (R00291, EC 5.1.3.2). Catalysed by UDP-glucose 4-epimerase: ASL14_17800, ASL14_19460.

Assimilatory nitrate reduction, nitrate => ammonia (module M00531, complete in this genome):
Step 1: Nitrate <=> Nitrite. Nitrite + Acceptor + H2O <=> Nitrate + Reduced acceptor (R00798, EC 1.7.99.-). Catalysed by nitrate reductase / nitrite oxidoreductase, alpha subunit: narZ (ASL14_20320); nitrate reductase / nitrite oxidoreductase, beta subunit: narH (ASL14_20325); assimilatory nitrate reductase catalytic subunit: ASL14_22165; nitrate reductase gamma subunit: ASL14_20335.
Step 2: Nitrite <=> Ammonia. Ammonia + 2 H2O + 6 Oxidized ferredoxin <=> Nitrite + 6 Reduced ferredoxin + 6 H+ (R00790, EC 1.7.7.1). Catalysed by ferredoxin-nitrite reductase: ASL14_15075. Alternatively: Ammonia + 3 NAD+ + 2 H2O <=> Nitrite + 3 NADH + 3 H+ (R00787, EC 1.7.1.4). Catalysed by nitrite reductase [NAD(P)H] small subunit: ASL14_08715, ASL14_22185; nitrite reductase [NAD(P)H] large subunit: ASL14_08720, ASL14_22160, ASL14_22180. Alternatively: Ammonia + 3 NADP+ + 2 H2O <=> Nitrite + 3 NADPH + 3 H+ (R00789, EC 1.7.1.4). Catalysed by nitrite reductase [NAD(P)H] small subunit: ASL14_08715, ASL14_22185; nitrite reductase [NAD(P)H] large subunit: ASL14_08720, ASL14_22160, ASL14_22180.

Leucine biosynthesis, 2-oxoisovalerate => 2-oxoisocaproate (module M00432, complete in this genome):
Step 1: 3-Methyl-2-oxobutanoic acid + Acetyl-CoA <=> alpha-Isopropylmalate. alpha-Isopropylmalate + CoA <=> Acetyl-CoA + 3-Methyl-2-oxobutanoic acid + H2O (R01213, EC 2.3.3.13). Catalysed by 2-isopropylmalate synthase: ASL14_02340, ASL14_04110.
